Cardiolipin Biosynthesis CL(a-13:0/i-20:0/i-17:0/i-21:0)[rac] (PW555187)

Organism: Mus musculus
Category: Metabolic
Propagated by homology from PW498799

Reactions among these elements
1. Dihydroxyacetone phosphate + NADH => Glycerol 3-phosphate + NAD; catalyst: Glycerol-3-phosphate dehydrogenase [NAD(+)], cytoplasmic (Gpd1)
2. Anteisotridecanoyl-CoA + Glycerol 3-phosphate => Coenzyme A + LysoPA(a-13:0/0:0); catalyst: Glycerol-3-phosphate acyltransferase
3. LysoPA(a-13:0/0:0) + Isoeicosanoyl-CoA => PA(a-13:0/i-20:0) + Coenzyme A; catalyst: 1-Acyl-sn-glycerol-3-phosphate acyltransferase epsilon
4. Cytidine triphosphate + PA(a-13:0/i-20:0) => Pyrophosphate + CDP-DG(a-13:0/i-20:0); catalyst: Phosphatidate cytidylyltransferase 2
5. CDP-DG(a-13:0/i-20:0) + Glycerol 3-phosphate => PGP(a-13:0/i-20:0) + Cytidine monophosphate; catalyst: CDP-diacylglycerol--glycerol-3-phosphate 3-phosphatidyltransferase, mitochondrial

Proteins
Glycerol-3-phosphate dehydrogenase [NAD(+)], cytoplasmic (Gpd1, P13707); Glycerol-3-phosphate dehydrogenase [NAD(+)], cytoplasmic (Gpd1, Q5DTS5); 1-Acyl-sn-glycerol-3-phosphate acyltransferase epsilon (Agpat5, Q9D1E8); 1-acyl-sn-glycerol-3-phosphate acyltransferase epsilon (Agpat5, Q8CGN6); Phosphatidate cytidylyltransferase 2 (Cds2, Q99L43); Phosphatidate cytidylyltransferase 2 (Cds2, Q6NSU1); CDP-diacylglycerol--glycerol-3-phosphate 3-phosphatidyltransferase, mitochondrial (Pgs1, Q8BHF7); CDP-diacylglycerol--glycerol-3-phosphate 3-phosphatidyltransferase, mitochondrial (Pgs1, Q8R4R7); Phosphatidylglycerophosphatase and protein-tyrosine phosphatase 1 (Ptpmt1, Q66GT5); Phosphatidylglycerophosphatase and protein-tyrosine phosphatase 1 (Ptpmt1, Q9D622); Glycerol-3-phosphate acyltransferase; Cardiolipin synthase

Genes in the diagram
Gpam, Crls1

Metabolites
Anteisotridecanoyl-CoA; CDP-DG(a-13:0/i-20:0); CDP-DG(i-17:0/i-21:0); Coenzyme A; Cytidine monophosphate; Cytidine triphosphate; Dihydroxyacetone phosphate; Glycerol 3-phosphate; Hydrogen Ion; Isoeicosanoyl-CoA; LysoPA(a-13:0/0:0); NAD; NADH; PA(a-13:0/i-20:0); PG(16:0/16:0); PGP(a-13:0/i-20:0); Phosphate; Pyrophosphate; Water

Description
Cardiolipin (CL) is an important component of the inner mitochondrial membrane where it constitutes about 20% of the total lipid composition. It is essential for the optimal function of numerous enzymes that are involved in mitochondrial energy metabolism (Wikipedia). Cardiolipin biosynthesis occurs mainly in the mitochondria, but there also exists an alternative synthesis route for CDP-diacylglycerol that takes place in the endoplasmic reticulum. This second route may supplement this pathway. All membrane-localized enzymes are coloured dark green in the image. First, dihydroxyacetone phosphate (or glycerone phosphate) from glycolysis is used by the cytosolic enzyme glycerol-3-phosphate dehydrogenase [NAD(+)] to synthesize sn-glycerol 3-phosphate. Second, the mitochondrial outer membrane enzyme glycerol-3-phosphate acyltransferase esterifies an acyl-group to the sn-1 position of sn-glycerol 3-phosphate to form 1-acyl-sn-glycerol 3-phosphate (lysophosphatidic acid or LPA). Third, the enzyme 1-acyl-sn-glycerol-3-phosphate acyltransferase converts LPA into phosphatidic acid (PA or 1,2-diacyl-sn-glycerol 3-phosphate) by esterifying an acyl-group to the sn-2 position of the glycerol backbone. PA is then transferred to the inner mitochondrial membrane to continue cardiolipin synthesis. Fourth, magnesium-dependent phosphatidate cytidylyltransferase catalyzes the conversion of PA into CDP-diacylglycerol. Fifth, CDP-diacylglycerol--glycerol-3-phosphate 3-phosphatidyltransferase synthesizes phosphatidylglycerophosphate (PGP). Sixth, phosphatidylglycerophosphatase and protein-tyrosine phosphatase dephosphorylates PGP to form phosphatidylglycerol (PG). Last, cardiolipin synthase catalyzes the synthesis of cardiolipin by transferring a phosphatidyl group from a second CDP-diacylglycerol to PG. It requires a divalent metal cation cofactor.